Histidine metabolism in Lactobacillus helveticus
Subsystem of Lactobacillus helveticus strain UC1156 (Tjmoutinho/Lactobacillus), a genome-scale metabolic model of Lactobacillus helveticus. It holds 6 reactions and 7 genes.
The model file names no subsystems; reactions are grouped by the subsystem or pathway that their identifiers have in BiGG, VMH, KEGG or MetaCyc, so a group may be only a fragment of its pathway.

1. beta-Alanyl-N(pai)-methyl-L-histidine hydrolase (rxn02353_c), EC 3.4.13.20, 3.4.13.5
   H2O + Anserine <=> beta-Alanine + 1-Methylhistidine  (cytosol)
   Genes: 1587__SBML_DOTVSBML_DOT__peg_._180

2. N-Formyl-L-aspartate amidohydrolase (rxn00376_c), EC 3.5.1.15, 3.5.1.8
   H2O + N-Formyl-L-aspartate <=> L-Aspartate + Formate  (cytosol)
   Genes: 1587__SBML_DOTVSBML_DOT__peg_._1287

3. N-Formimino-L-glutamate formiminohydrolase (rxn01639_c), EC 3.5.3.8
   L-Glutamate + Formamide => H2O + N-Formimino-L-glutamate  (cytosol)
   Genes: 1587__SBML_DOTVSBML_DOT__peg_._1751 or 1587__SBML_DOTVSBML_DOT__peg_._2462

4. 5-Formiminotetrahydrofolate:L-glutamate N-formiminotransferase (rxn01641_c), EC 2.1.2.5
   L-Glutamate + 5-Formiminotetrahydrofolate <=> Tetrahydrofolate + N-Formimino-L-glutamate  (cytosol)
   Genes: 1587__SBML_DOTVSBML_DOT__peg_._1223

5. L-histidine carboxy-lyase (histamine-forming) (rxn00866_c), EC 4.1.1.22, 4.1.1.28
   H+ + L-Histidine <=> CO2 + Histamine  (cytosol)
   Genes: 1587__SBML_DOTVSBML_DOT__peg_._1767

6. D-erythro-1-(Imidazol-4-yl)glycerol 3-phosphate hydro-lyase (rxn02473_c), EC 4.2.1.19
   D-erythro-imidazol-glycerol-phosphate => H2O + imidazole acetol-phosphate  (cytosol)
   Genes: 1587__SBML_DOTVSBML_DOT__peg_._1582

Genes: 1587__SBML_DOTVSBML_DOT__peg_._180, 1587__SBML_DOTVSBML_DOT__peg_._1287, 1587__SBML_DOTVSBML_DOT__peg_._1751, 1587__SBML_DOTVSBML_DOT__peg_._2462, 1587__SBML_DOTVSBML_DOT__peg_._1767, 1587__SBML_DOTVSBML_DOT__peg_._1582, 1587__SBML_DOTVSBML_DOT__peg_._1223